Parageobacillus thermoglucosidasius NCIMB 11955 genome-scale model (biosustain/p-thermo): Membrane Lipid Metabolism
Organism: Parageobacillus thermoglucosidasius
26 reactions and 17 genes.
The model file names no subsystems; reactions are grouped by the subsystem or pathway that their identifiers have in BiGG, VMH, KEGG or MetaCyc, so a group may be only a fragment of its pathway.

- Acetyl-CoA + ATP + HCO3- -> ADP + Malonyl-CoA + Orthophosphate in the cytosol. acetyl-CoA:carbon-dioxide ligase (ADP-forming) (EC 6.4.1.2), encoded by RTMO00015 or RTMO02432 or RTMO02431.
- Acyl-carrier + Malonyl-CoA <-> CoA + H+ + Malonyl-[acyl-carrier in the cytosol. Malonyl-CoA:[acyl-carrier-protein] S-malonyltransferase (EC 2.3.1.85, 2.3.1.86, 2.3.1.0, 2.3.1.39, 2.3.1.-), encoded by RTMO12345.
- Acetyl-[acyl-carrier + H+ + Malonyl-[acyl-carrier -> Acyl-carrier + Acetoacetyl-[acp] + CO2 in the cytosol. Acyl-[acyl-carrier-protein]:malonyl-[acyl-carrier-protein] C-acyltransferase (decarboxylating) (EC 2.3.1.180, 2.3.1.85, 2.3.1.86, 2.3.1.179, 2.3.1.-, 2.3.1.41), encoded by RTMO12345.
- Acyl-carrier + Acetyl-CoA <-> Acetyl-[acyl-carrier + CoA in the cytosol. acetyl-CoA:[acyl-carrier-protein] S-acetyltransferase (EC 2.3.1.180, 2.3.1.85, 2.3.1.86, 2.3.1.179, 2.3.1.-, 2.3.1.38, 2.3.1.41), encoded by RTMO02786 or RTMO02784.
- Acetyl-CoA + H+ + Malonyl-[acyl-carrier -> Acetoacetyl-[acp] + CO2 + CoA in the cytosol. Beta-ketoacyl-ACP synthase (2) (EC 2.3.1.180), encoded by G_RTMO06147.
- Butanoyl-CoA + FAD -> Crotonoyl-CoA + FADH2 in the cytosol. butanoyl-CoA:electron-transfer flavoprotein 2,3-oxidoreductase (EC 1.3.8.1), encoded by RTMO02304 or RTMO01260 or RTMO00865 or RTMO01925.
- (S)-3-Hydroxybutanoyl-CoA <-> Crotonoyl-CoA + H2O in the cytosol. (S)-3-hydroxybutanoyl-CoA hydro-lyase (EC 4.2.1.17), encoded by G_RTMO05997.
- FAD + Palmitoyl-CoA <-> FADH2 + trans-Hexadec-2-enoyl-CoA in the cytosol. palmitoyl-CoA:electron-transfer flavoprotein 2,3-oxidoreductase (EC 1.3.3.6, 1.3.8.7, 1.3.8.8, 1.3.8.9, 1.3.99.-), encoded by RTMO01260 or RTMO02304 or RTMO00865 or RTMO04474 or RTMO01925.
- (S)-3-Hydroxyhexadecanoyl-CoA <-> H2O + trans-Hexadec-2-enoyl-CoA in the cytosol. (S)-3-Hydroxyhexadecanoyl-CoA hydro-lyase (EC 4.2.1.17, 4.2.1.74), encoded by RTMO01440 or RTMO02306 or RTMO02614 or RTMO02615.
- (S)-3-Hydroxybutanoyl-CoA + NAD+ <-> Acetoacetyl-CoA + H+ + NADH in the cytosol. (S)-3-Hydroxybutanoyl-CoA:NAD+ oxidoreductase (EC 1.1.1.35), encoded by RTMO02306.
- FAD + Octanoyl-CoA <-> FADH2 + trans-Oct-2-enoyl-CoA in the cytosol. octanoyl-CoA:electron-transfer flavoprotein 2-oxidoreductase (EC 1.3.3.6, 1.3.8.7, 1.3.8.8, 1.3.99.-), encoded by RTMO01260 or RTMO01925 or RTMO02304 or RTMO04474 or RTMO00865.
- (S)-Hydroxyoctanoyl-CoA <-> H2O + trans-Oct-2-enoyl-CoA in the cytosol. (S)-Hydroxyoctanoyl-CoA hydro-lyase (EC 4.2.1.17, 4.2.1.74), encoded by RTMO02614 or RTMO02306 or RTMO02615 or RTMO01440.
- Lauroyl-CoA + FAD <-> FADH2 + 2-trans-Dodecenoyl-CoA in the cytosol. lauroyl-CoA:electron-transfer flavoprotein 2,3-oxidoreductase (EC 1.3.3.6, 1.3.8.7, 1.3.8.8, 1.3.99.-), encoded by RTMO01260 or RTMO02304 or RTMO00865 or RTMO04474 or RTMO01925.
- (S)-3-Hydroxydodecanoyl-CoA <-> H2O + 2-trans-Dodecenoyl-CoA in the cytosol. (S)-3-Hydroxydodecanoyl-CoA hydro-lyase (EC 4.2.1.17, 4.2.1.74), encoded by RTMO02614 or RTMO02615 or RTMO02306 or RTMO01440.
- FAD + Tetradecanoyl-CoA <-> FADH2 + trans-Tetradec-2-enoyl-CoA in the cytosol. tetradecanoyl-CoA:electron-transfer flavoprotein 2,3-oxidoreductase (EC 1.3.3.6, 1.3.8.7, 1.3.8.8, 1.3.8.9, 1.3.99.-), encoded by RTMO02304 or RTMO00865 or RTMO01260 or RTMO01925 or RTMO04474.
- (S)-3-Hydroxytetradecanoyl-CoA <-> H2O + trans-Tetradec-2-enoyl-CoA in the cytosol. (S)-3-Hydroxytetradecanoyl-CoA hydro-lyase (EC 4.2.1.17, 4.2.1.74), encoded by RTMO02614 or RTMO01440 or RTMO02306 or RTMO02615.
- (S)-3-Hydroxyhexadecanoyl-CoA + NAD+ <-> 3-Oxopalmitoyl-CoA + H+ + NADH in the cytosol. (S)-3-Hydroxyhexadecanoyl-CoA:NAD+ oxidoreductase (EC 1.1.1.35, 1.1.1.211), encoded by RTMO02306.
- (S)-3-Hydroxytetradecanoyl-CoA + NAD+ <-> 3-Oxotetradecanoyl-CoA + H+ + NADH in the cytosol. (S)-3-Hydroxytetradecanoyl-CoA:NAD+ oxidoreductase (EC 1.1.1.35, 1.1.1.211), encoded by RTMO02306.
- (S)-3-Hydroxydodecanoyl-CoA + NAD+ <-> 3-Oxododecanoyl-CoA + H+ + NADH in the cytosol. (S)-3-hydroxydodecanoyl-CoA:NAD+ oxidoreductase (EC 1.1.1.35, 1.1.1.211), encoded by RTMO02306.
- (S)-Hydroxydecanoyl-CoA + NAD+ <-> 3-Oxodecanoyl-CoA + H+ + NADH in the cytosol. (S)-hydroxydecanoyl-CoA:NAD+ oxidoreductase (EC 1.1.1.35, 1.1.1.211), encoded by RTMO02306.
- (S)-Hydroxydecanoyl-CoA + 3 H+ <-> trans-Dec-2-enoyl-CoA + H2O in the cytosol. (S)-Hydroxydecanoyl-CoA hydro-lyase (EC 4.2.1.17, 4.2.1.74), encoded by RTMO02306 or RTMO01440 or RTMO02614 or RTMO02615.
- Decanoyl-CoA + FAD + 3 H+ <-> trans-Dec-2-enoyl-CoA + FADH2 in the cytosol. decanoyl-CoA:electron-transfer flavoprotein 2,3-oxidoreductase (EC 1.3.3.6, 1.3.8.7, 1.3.8.8, 1.3.99.-), encoded by RTMO01260 or RTMO02304 or RTMO04474 or RTMO01925 or RTMO00865.
- (S)-Hydroxyoctanoyl-CoA + NAD+ <-> 3-Oxooctanoyl-CoA + H+ + NADH in the cytosol. (S)-hydroxyoctanoyl-CoA:NAD+ oxidoreductase (EC 1.1.1.35, 1.1.1.211), encoded by RTMO02306.
- (S)-Hydroxyhexanoyl-CoA + NAD+ <-> 3-Oxohexanoyl-CoA + H+ + NADH in the cytosol. (S)-hydroxyhexanoyl-CoA:NAD+ oxidoreductase (EC 1.1.1.35, 1.1.1.211), encoded by RTMO02306.
- (S)-Hydroxyhexanoyl-CoA <-> H2O + trans-Hex-2-enoyl-CoA in the cytosol. (S)-Hydroxyhexanoyl-CoA hydro-lyase (EC 4.2.1.17, 4.2.1.74), encoded by RTMO01440 or RTMO02614 or RTMO02306 or RTMO02615.
- FAD + Hexanoyl-CoA <-> FADH2 + trans-Hex-2-enoyl-CoA in the cytosol. hexanoyl-CoA:electron-transfer flavoprotein 2,3-oxidoreductase (EC 1.3.3.6, 1.3.8.1, 1.3.8.7, 1.3.8.8, 1.3.99.-), encoded by RTMO01260 or RTMO04474 or RTMO01925 or RTMO02304 or RTMO00865.